Path2Models BMID000000142737: Glycerophospholipid metabolism
Organism: Corynebacterium pseudotuberculosis 1/06-A
10 reactions and 9 genes.
The model assigns no subsystems; reactions are grouped by the KEGG pathway of their KEGG reaction, so a group may be only a fragment of its pathway. Arrows are two-way because the pipeline did not curate directions.

1. sn-Glycero-3-phosphoethanolamine glycerophosphohydrolase (MNXR2803_i), EC 3.1.4.2, 3.1.4.46
   H2O + sn-glycero-3-phosphoethanolamine zwitterion <=> H(+) + ethanolamine + sn-glycerol 3-phosphate(2-)  (intracellular)
   Genes: Cp106_1922 or Cp106_1944

2. sn-Glycerol-3-phosphate:NAD+ 2-oxidoreductase (MNXR2438_i), EC 1.1.1.261, 1.1.1.8, 1.1.1.94
   H(+) + NADH(2-) + glycerone phosphate <=> sn-glycerol 3-phosphate(2-) + NAD(+)  (intracellular)
   Genes: Cp106_0898

3. sn-Glycerol-3-phosphate:NADP+ 2-oxidoreductase (MNXR2439_i), EC 1.1.1.261, 1.1.1.94
   H(+) + NADPH + glycerone phosphate <=> NADP(+) + sn-glycerol 3-phosphate(2-)  (intracellular)
   Genes: Cp106_0898

4. sn-Glycerol-3-phosphate:(acceptor) 2-oxidoreductase (MNXR55514_i), EC 1.1.5.3, 1.1.99.5
   H(+) + sn-glycerol 3-phosphate(2-) + FAD <=> H(+) + FADH2 + glycerone phosphate  (intracellular)
   Genes: Cp106_1826

5. sn-Glycero-3-phosphocholine glycerophosphohydrolase (MNXR2802_i), EC 3.1.4.2, 3.1.4.46
   H2O + L-alpha-glycerophosphocholine <=> H(+) + sn-glycerol 3-phosphate(2-) + choline  (intracellular)
   Genes: Cp106_1922 or Cp106_1944

6. CDP-diacylglycerol:sn-glycerol-3-phosphate 3-phosphatidyltransferase (MNXR1099_i), EC 2.7.8.5
   H(+) + CMP + 3-(3-sn-phosphatidyl)-sn-glycerol 1-phosphate <=> a CDP-diacylglycerol + sn-glycerol 3-phosphate(2-)  (intracellular)
   Genes: Cp106_1166 or Cp106_1237

7. CTP:phosphatidate cytidyltransferase (MNXR5890_i), EC 2.7.7.41
   H(+) + diphosphate(3-) + a CDP-diacylglycerol <=> H(+) + a 1,2-diacylglycerol-3-phosphate + CTP(3-)  (intracellular)
   Genes: Cp106_1285

8. acyl-CoA:1-acyl-sn-glycerol-3-phosphate 2-O-acyltransferase (MNXR7806_i), EC 2.3.1.51
   a 1,2-diacylglycerol-3-phosphate + CoA <=> 1-acyl-sn-glycerol 3-phosphate + acyl-CoA  (intracellular)
   Genes: Cp106_1397

9. CDP-diacylglycerol:phosphatidylglycerol 3-phosphatidyltransferase (MNXR59314_i), EC 2.7.8.-, 2.7.8.5
   H(+) + CMP + a cardiolipin <=> a CDP-diacylglycerol + sn-glycerol 3-phosphate(2-)  (intracellular)
   Genes: Cp106_1784

10. R07390 (MNXR56282_i), EC 2.7.8.-
   alditol + a cardiolipin <=> 2 sn-glycerol 3-phosphate(2-)  (intracellular)
   Genes: Cp106_1784